Cholesterol metabolism in Homo sapiens (part 3 of 3)
Subsystem of recon3d_qflux_pre190612 (kemplab/FBA-pipeline), a genome-scale metabolic model of Homo sapiens. It holds 321 reactions and 37 genes.

210. Steryl-Ester Acylhydrolase (HMR_3547), EC 3.1.1.13
   Water + Cholest-5-En-3Beta-Yl (9Z-Hexadecenoate) -> Proton + Cholesterol + Hexadecenoate (N-C16:1)  (lysosome)
   Genes: (CEL) or (LIPA)
   KEGG R02115

211. Steryl-Ester Acylhydrolase (HMR_3574), EC 3.1.1.13
   Water + Cholest-5-En-3Beta-Yl (9Z,12Z,15Z-Octadecatrienoate) -> Proton + Cholesterol + Alpha-Linolenate  (lysosome)
   Genes: (CEL) or (LIPA)
   KEGG R02115

212. Steryl-Ester Acylhydrolase (HMR_3587), EC 3.1.1.13
   Water + Cholesterol-Ester-Gamma-Lin -> Proton + Cholesterol + Gamma-Linolenate  (lysosome)
   Genes: (CEL) or (LIPA)
   KEGG R02115

213. Steryl-Ester Acylhydrolase (HMR_3584), EC 3.1.1.13
   Water + Cholesterol-Ester-10,13,16,19-Docosa -> Proton + Cholesterol + 10Z,13Z,16Z,19Z-Docosatetraenoic Acid  (lysosome)
   Genes: (CEL) or (LIPA)
   KEGG R02115

214. Steryl-Ester Acylhydrolase (HMR_3596), EC 3.1.1.13
   Water + Cholesterol-Ester-10,13,16-Docosa -> Proton + Cholesterol + 10Z,13Z,16Z-Docosatriynoic Acid  (lysosome)
   Genes: (CEL) or (LIPA)
   KEGG R02115

215. Steryl-Ester Acylhydrolase (HMR_3549), EC 3.1.1.13
   Water + Cholest-5-En-3B-Yl (9Z-Heptadecenoate) -> Proton + Cholesterol + 10Z-Heptadecenoic Acid  (lysosome)
   Genes: (CEL) or (LIPA)
   KEGG R02115

216. Steryl-Ester Acylhydrolase (HMR_3582), EC 3.1.1.13
   Water + Cholesterol-Ester-11,14,17-Eico -> Proton + Cholesterol + 11Z,14Z,17Z-Eicosatrienoic Acid  (lysosome)
   Genes: (CEL) or (LIPA)
   KEGG R02115

217. Steryl-Ester Acylhydrolase (HMR_3594), EC 3.1.1.13
   Water + Cholest-5-En-3Beta-Yl (11Z,14Z-Eicosadienoate) -> Proton + Cholesterol + 11Z,14Z-Eicosadienoic Acid  (lysosome)
   Genes: (CEL) or (LIPA)
   KEGG R02115

218. Steryl-Ester Acylhydrolase (HMR_3568), EC 3.1.1.13
   Water + Cholesterol-Ester-11-Docose -> Proton + Cholesterol + 11Z-Docosenoic Acid  (lysosome)
   Genes: (CEL) or (LIPA)
   KEGG R02115

219. Steryl-Ester Acylhydrolase (HMR_3561), EC 3.1.1.13
   Water + Cholest-5-En-3Beta-Yl (11Z-Eicosenoate) -> Proton + Cholesterol + 11-Cis-Eicosenoate  (lysosome)
   Genes: (CEL) or (LIPA)
   KEGG R02115

220. Steryl-Ester Acylhydrolase (HMR_3585), EC 3.1.1.13
   Water + Cholesterol-Ester-12,15,18,21-Tetracosa -> Proton + Cholesterol + 12Z,15Z,18Z,21Z-Tetracosatetraenoic Acid  (lysosome)
   Genes: (CEL) or (LIPA)
   KEGG R02115

221. Steryl-Ester Acylhydrolase (HMR_3583), EC 3.1.1.13
   Water + Cholesterol-Ester-13,16,19-Doco -> Proton + Cholesterol + 13Z,16Z,19Z-Docosatrienoic Acid  (lysosome)
   Genes: (CEL) or (LIPA)
   KEGG R02115

222. Steryl-Ester Acylhydrolase (HMR_3595), EC 3.1.1.13
   Water + Cholest-5-En-3Beta-Yl (13Z,16Z-Docosadienoate) -> Proton + Cholesterol + 13Z,16Z-Docosadienoic Acid  (lysosome)
   Genes: (CEL) or (LIPA)
   KEGG R02115

223. Steryl-Ester Acylhydrolase (HMR_3567), EC 3.1.1.13
   Water + Cholest-5-En-3B-Yl (13Z-Docosenoate) -> Proton + Cholesterol + 13-Docosenoate  (lysosome)
   Genes: (CEL) or (LIPA)
   KEGG R02115

224. Steryl-Ester Acylhydrolase (HMR_3560), EC 3.1.1.13
   Water + Cholesterol-Ester-13-Eicose -> Proton + Cholesterol + 13Z-Eicosenoic Acid  (lysosome)
   Genes: (CEL) or (LIPA)
   KEGG R02115

225. Steryl-Ester Acylhydrolase (HMR_3553), EC 3.1.1.13
   Water + Cholesterol-Ester-13-Octade -> Proton + Cholesterol + 13Z-Octadecenoic Acid  (lysosome)
   Genes: (CEL) or (LIPA)
   KEGG R02115

226. Steryl-Ester Acylhydrolase (HMR_3571), EC 3.1.1.13
   Water + Cholest-5-En-3Beta-Yl (15Z-Tetracosenoate) -> Proton + Cholesterol + Nervonic Acid  (lysosome)
   Genes: (CEL) or (LIPA)
   KEGG R02115

227. Steryl-Ester Acylhydrolase (HMR_3581), EC 3.1.1.13
   Water + Cholest-5-En-3Beta-Yl (4Z,7Z,10Z,13Z,16Z,19Z-Docosahexaenoate) -> Proton + Cholesterol + Cervonic Acid, C22:6 N-3  (lysosome)
   Genes: (CEL) or (LIPA)
   KEGG R02115

228. Steryl-Ester Acylhydrolase (HMR_3593), EC 3.1.1.13
   Water + Cholesterol-Ester-4,7,10,13,16-Docosa -> Proton + Cholesterol + (4Z,7Z,10Z,13Z,16Z)-Docosa-4,7,10,13,16-Pentaenoic Acid  (lysosome)
   Genes: (CEL) or (LIPA)
   KEGG R02115

229. Steryl-Ester Acylhydrolase (HMR_3577), EC 3.1.1.13
   Water + Cholest-5-En-3Beta-Yl (5Z,8Z,11Z,14Z,17Z-Eicosapentaenoate) -> Proton + Cholesterol + Timnodonic Acid C20:5, N-3  (lysosome)
   Genes: (CEL) or (LIPA)
   KEGG R02115

230. Steryl-Ester Acylhydrolase (HMR_3564), EC 3.1.1.13
   Water + Cholesterol-Ester-5,8,11-Eico -> Cholesterol + 5Z,8Z,11Z-Eicosatrienoic Acid  (lysosome)
   Genes: (CEL) or (LIPA)
   KEGG R02115

231. Steryl-Ester Acylhydrolase (HMR_3543), EC 3.1.1.13
   Water + Cholesterol-Ester-5-Tetra -> Proton + Cholesterol + 5Z-Tetradecenoic Acid  (lysosome)
   Genes: (CEL) or (LIPA)
   KEGG R02115

232. Steryl-Ester Acylhydrolase (HMR_3580), EC 3.1.1.13
   Water + Cholesterol-Ester-6,9,12,15,18,21-Tetra -> Proton + Cholesterol + 6Z,9Z,12Z,15Z,18Z,21Z-Tetracosahexaenoic Acid  (lysosome)
   Genes: (CEL) or (LIPA)
   KEGG R02115

233. Steryl-Ester Acylhydrolase (HMR_3592), EC 3.1.1.13
   Water + Cholesterol-Ester-6,9,12,15,18-Tetraco -> Proton + Cholesterol + 6Z,9Z,12Z,15Z,18Z-Tetracosapentaenoic Acid  (lysosome)
   Genes: (CEL) or (LIPA)
   KEGG R02115

234. Steryl-Ester Acylhydrolase (HMR_3575), EC 3.1.1.13
   Water + Cholesterol-Ester-6,9,12,15-Octa -> Proton + Cholesterol + Stearidonic Acid C18:4, N-3  (lysosome)
   Genes: (CEL) or (LIPA)
   KEGG R02115

235. Steryl-Ester Acylhydrolase (HMR_3557), EC 3.1.1.13
   Water + Cholesterol-Ester-6,9-Octa -> Proton + Cholesterol + Linoelaidic Acid (All Trans C18:2)  (lysosome)
   Genes: (CEL) or (LIPA)
   KEGG R02115

236. Steryl-Ester Acylhydrolase (HMR_3578), EC 3.1.1.13
   Water + Cholest-5-En-3Beta-Yl (7Z,10Z,13Z,16Z,19Z-Docosapentaenoate) -> Proton + Cholesterol + Docosapentaenoic Acid  (lysosome)
   Genes: (CEL) or (LIPA)
   KEGG R02115

237. Steryl-Ester Acylhydrolase (HMR_3590), EC 3.1.1.13
   Water + Cholest-5-En-3Beta-Yl (7Z,10Z,13Z,16Z-Docosatetraenoate) -> Proton + Cholesterol + Adrenic Acid  (lysosome)
   Genes: (CEL) or (LIPA)
   KEGG R02115

238. Steryl-Ester Acylhydrolase (HMR_3546), EC 3.1.1.13
   Water + Cholesterol-Ester-7-Hexa -> Proton + Cholesterol + 7Z-Hexadecenoic Acid  (lysosome)
   Genes: (CEL) or (LIPA)
   KEGG R02115

239. Steryl-Ester Acylhydrolase (HMR_3556), EC 3.1.1.13
   Water + Cholesterol-Ester-7-Octade -> Proton + Cholesterol + 7Z-Octadecenoic Acid  (lysosome)
   Genes: (CEL) or (LIPA)
   KEGG R02115

240. Steryl-Ester Acylhydrolase (HMR_3542), EC 3.1.1.13
   Water + Cholesterol-Ester-7-Tetrade -> Proton + Cholesterol + 7Z-Tetradecenoic Acid  (lysosome)
   Genes: (CEL) or (LIPA)
   KEGG R02115

241. Steryl-Ester Acylhydrolase (HMR_3576), EC 3.1.1.13
   Water + Cholesterol-Ester-8,11,14,17-Eico -> Proton + Cholesterol + Omega-3-Arachidonic Acid  (lysosome)
   Genes: (CEL) or (LIPA)
   KEGG R02115

242. Steryl-Ester Acylhydrolase (HMR_3563), EC 3.1.1.13
   Water + Cholesterol-Ester-8,11-Eico -> Proton + Cholesterol + 8Z,11Z-Eicosadienoic Acid  (lysosome)
   Genes: (CEL) or (LIPA)
   KEGG R02115

243. Steryl-Ester Acylhydrolase (HMR_3579), EC 3.1.1.13
   Water + Cholesterol-Ester-9,12,15,18,21-Tetra -> Proton + Cholesterol + 9Z,12Z,15Z,18Z,21Z-Tetracosapentaenoic Acid  (lysosome)
   Genes: (CEL) or (LIPA)
   KEGG R02115

244. Steryl-Ester Acylhydrolase (HMR_3591), EC 3.1.1.13
   Water + Cholesterol-Ester-9,12,15,18-Tetraco -> Proton + Cholesterol + 9Z,12Z,15Z,18Z-Tetracosatetraenoic Acid  (lysosome)
   Genes: (CEL) or (LIPA)
   KEGG R02115

245. Steryl-Ester Acylhydrolase (HMR_3562), EC 3.1.1.13
   Water + Cholesterol-Ester-9-Eicose -> Proton + Cholesterol + 9Z-Eicosenoic Acid  (lysosome)
   Genes: (CEL) or (LIPA)
   KEGG R02115

246. Steryl-Ester Acylhydrolase (HMR_3550), EC 3.1.1.13
   Water + Cholesterol-Ester-9-Heptade -> Proton + Cholesterol + 9Z-Heptadecenoic Acid  (lysosome)
   Genes: (CEL) or (LIPA)
   KEGG R02115

247. Steryl-Ester Acylhydrolase (HMR_3555), EC 3.1.1.13
   Water + Cholesterol-Ester-9-Octa -> Proton + Cholesterol + (9E)-Octadecenoic Acid  (lysosome)
   Genes: (CEL) or (LIPA)
   KEGG R02115

248. Steryl-Ester Acylhydrolase (HMR_3541), EC 3.1.1.13
   Water + Cholest-5-En-3B-Yl (9Z-Tetradecenoate) -> Proton + Cholesterol + 9E-Tetradecenoic Acid (N-C14:1)  (lysosome)
   Genes: (CEL) or (LIPA)
   KEGG R02115

249. Steryl-Ester Acylhydrolase (HMR_3588), EC 3.1.1.13
   Water + Cholest-5-En-3Beta-Yl (8Z,11Z,14Z-Eicosatrienoate) -> Proton + Cholesterol + Dihomo-Gamma-Linolenate  (lysosome)
   Genes: (CEL) or (LIPA)
   KEGG R02115

250. Steryl-Ester Acylhydrolase (HMR_3566), EC 3.1.1.13
   Water + Cholest-5-En-3Beta-Yl Docosanoate -> Proton + Cholesterol + Docosanoic Acid  (lysosome)
   Genes: (CEL) or (LIPA)
   KEGG R02115

251. Steryl-Ester Acylhydrolase (HMR_3559), EC 3.1.1.13
   Water + Cholest-5-En-3Beta-Yl Eicosanoate -> Proton + Cholesterol + Arachidic Acid  (lysosome)
   Genes: (CEL) or (LIPA)
   KEGG R02115

252. Steryl-Ester Acylhydrolase (HMR_3565), EC 3.1.1.13
   Water + Cholesterol-Ester-Heneico -> Proton + Cholesterol + Heneicosanoic Acid  (lysosome)
   Genes: (CEL) or (LIPA)
   KEGG R02115

253. Steryl-Ester Acylhydrolase (HMR_3548), EC 3.1.1.13
   Water + Cholest-5-En-3B-Yl (Heptadecanoate) -> Proton + Cholesterol + Margaric Acid  (lysosome)
   Genes: (CEL) or (LIPA)
   KEGG R02115

254. Steryl-Ester Acylhydrolase (HMR_3572), EC 3.1.1.13
   Water + Cholesterol-Ester-Hexacosa -> Proton + Cholesterol + Cerotic Acid  (lysosome)
   Genes: (CEL) or (LIPA)
   KEGG R02115

255. Steryl-Ester Acylhydrolase (HMR_3573), EC 3.1.1.13
   Water + Cholesterol-Ester-Hexecose -> Proton + Cholesterol + 17Z-Hexacosenoic Acid  (lysosome)
   Genes: (CEL) or (LIPA)
   KEGG R02115

256. Steryl-Ester Acylhydrolase (HMR_3538), EC 3.1.1.13
   Water + Cholest-5-En-3Beta-Yl Dodecanoate -> Proton + Cholesterol + Dodecanoic Acid  (lysosome)
   Genes: (CEL) or (LIPA)
   KEGG R02115

257. Steryl-Ester Acylhydrolase (HMR_3540), EC 3.1.1.13
   Water + Cholest-5-En-3Beta-Yl Tetradecanoate -> Proton + Cholesterol + Tetradecanoic Acid  (lysosome)
   Genes: (CEL) or (LIPA)
   KEGG R02115

258. Steryl-Ester Acylhydrolase (HMR_3558), EC 3.1.1.13
   Water + Cholest-5-En-3Beta-Yl Nonadecanoate -> Proton + Cholesterol + Nonadecanoic Acid  (lysosome)
   Genes: (CEL) or (LIPA)
   KEGG R02115

259. Steryl-Ester Acylhydrolase (HMR_3544), EC 3.1.1.13
   Water + Cholest-5-En-3B-Yl (Pentadecanoate) -> Proton + Cholesterol + Pentadecanoic Acid  (lysosome)
   Genes: (CEL) or (LIPA)
   KEGG R02115

260. (R)-Mevalonate:NADP+ Oxidoreductase (Coa Acylating) (HMR_4630), EC 1.1.1.34
   2 Proton + Hydroxymethylglutaryl Coenzyme A + 2 Nicotinamide Adenine Dinucleotide Phosphate - Reduced -> Coenzyme A + 2 Nicotinamide Adenine Dinucleotide Phosphate + (R)-Mevalonate  (peroxisome)
   Genes: HMGCR
   KEGG R02082

261. Mevalonate Kinase (ATP) (MEVK1x), EC 2.7.1.36
   Adenosine Triphosphate + (R)-Mevalonate -> Proton + Adenosine Diphosphate + (R)-5-Phosphonatomevalonate  (peroxisome)
   Genes: MVK
   KEGG R02245
   Note: peroxisomal version NJ

262. Phosphomevalonate Kinase (PMEVKx), EC 2.7.4.2
   Adenosine Triphosphate + (R)-5-Phosphonatomevalonate -> Adenosine Diphosphate + (R)-5-Diphosphomevalonate  (peroxisome)
   Genes: PMVK
   KEGG R03245
   Note: peroxisomal version - NJ

263. Diphosphomevalonate Decarboxylase (DPMVDx), EC 4.1.1.33
   Adenosine Triphosphate + (R)-5-Diphosphomevalonate -> Adenosine Diphosphate + Carbon Dioxide + Isopentenyl Diphosphate + Orthophosphate  (peroxisome)
   Genes: MVD
   KEGG R01121
   Note: peroxisomal version - NJ

264. Dimethylallyltranstransferase (DMATTx), EC 2.5.1.1
   Dimethylallyl Diphosphate + Isopentenyl Diphosphate -> Diphosphate + Geranyl Diphosphate  (peroxisome)
   Genes: FDPS
   KEGG R01658
   Note: peroxisomal version - NJ

265. Geranyltranstransferase (GRTTx), EC 2.5.1.10
   Isopentenyl Diphosphate + Geranyl Diphosphate -> Diphosphate + Farnesyl Diphosphate  (peroxisome)
   Genes: FDPS
   KEGG R02003
   Note: peroxisomal version - NJ

266. Isopentenyl-Diphosphate D-Isomerase (IPDDIx), EC 5.3.3.2
   Isopentenyl Diphosphate <-> Dimethylallyl Diphosphate  (peroxisome)
   Genes: (IDI1) or (IDI2)
   KEGG R01123
   Note: peroxisomal version - NJ

267. Presqualene-Diphosphate Diphosphate-Lyase (Reducing, Squalene-Forming) (HMR_1467), EC 2.5.1.21
   Proton + Nicotinamide Adenine Dinucleotide Phosphate - Reduced + Presqualene Diphosphate -> Nicotinamide Adenine Dinucleotide Phosphate + Diphosphate + Squalene  (cytosol)
   Genes: FDFT1
   KEGG R02872

268. Squalene, NADPH:Oxygen Oxidoreductase (2, 3-Epoxidizing) (HMR_1470), EC 1.14.13.132
   Oxygen + Proton + Nicotinamide Adenine Dinucleotide Phosphate - Reduced + Squalene -> Water + Nicotinamide Adenine Dinucleotide Phosphate + Squalene 2,3-Epoxide  (cytosol)
   Genes: SQLE
   KEGG R02874

269. (S)-2, 3-Epoxysqualene Mutase (Cyclizing, Lanosterol-Forming) (HMR_1473), EC 5.4.99.7
   Squalene 2,3-Epoxide -> Lanosterol  (cytosol)
   Genes: LSS
   KEGG R03199

270. Cytochrome P450 Lanosterol 14-Alpha-Demethylase (NADP) (LNS14DM), EC 1.14.14.1
   3 Oxygen + 2 Proton + 3 Nicotinamide Adenine Dinucleotide Phosphate - Reduced + Lanosterol -> 4 Water + 3 Nicotinamide Adenine Dinucleotide Phosphate + Formate + 4,4-Dimethyl-5Alpha-Cholesta-8,14,24-Trien-3Beta-Ol  (cytosol)
   Genes: CYP4F8

271. 4, 4-Dimethyl-5A-Cholesta-8, 24-Dien-3B-Ol:NADP+ D14-Oxidoreductase (HMR_1484), EC 1.3.1.70
   Proton + Nicotinamide Adenine Dinucleotide Phosphate - Reduced + 4,4-Dimethyl-5Alpha-Cholesta-8,14,24-Trien-3Beta-Ol -> Nicotinamide Adenine Dinucleotide Phosphate + 14-Demethyllanosterol  (cytosol)
   Genes: (LBR) or (TM7SF2)
   KEGG R05639

272. Methylsterol Monooxygenase (HMR_1490), EC 1.14.13.72
   Oxygen + Proton + Nicotinamide Adenine Dinucleotide Phosphate - Reduced + 14-Demethyllanosterol -> Water + Nicotinamide Adenine Dinucleotide Phosphate + 4'-Hydroxymethyl-4'-Methyl-5'-Cholesta-8,24-Dien-3'-Ol  (cytosol)
   Genes: (FAXDC2) or (MSMO1)

273. Methylsterol Monooxygenase (HMR_1493), EC 1.14.13.72
   Oxygen + Proton + Nicotinamide Adenine Dinucleotide Phosphate - Reduced + 4'-Hydroxymethyl-4'-Methyl-5'-Cholesta-8,24-Dien-3'-Ol -> 2 Water + Nicotinamide Adenine Dinucleotide Phosphate + 4'-Formyl-4'-Methyl-5'-Cholesta-8,24-Dien-3'-Ol  (cytosol)
   Genes: (FAXDC2) or (MSMO1)

274. Methylsterol Monooxygenase (HMR_1494), EC 1.14.13.72
   Oxygen + Proton + Nicotinamide Adenine Dinucleotide Phosphate - Reduced + 4'-Formyl-4'-Methyl-5'-Cholesta-8,24-Dien-3'-Ol -> Water + Nicotinamide Adenine Dinucleotide Phosphate + 4Alpha-Methylzymosterol-4-Carboxylate  (cytosol)
   Genes: (FAXDC2) or (MSMO1)

275. 3Beta-Hydroxysteroid-4Alpha-Carboxylate 3-Dehydrogenase (Decarboxylating) (HMR_1495), EC 1.1.1.170
   Nicotinamide Adenine Dinucleotide Phosphate + 4Alpha-Methylzymosterol-4-Carboxylate -> Proton + Nicotinamide Adenine Dinucleotide Phosphate - Reduced + Carbon Dioxide + 3-Keto-4-Methylzymosterol  (cytosol)
   Genes: (MAGEA2B) or (NSDHL)
   KEGG R07494

276. 3Beta-Hydroxysteroid 3-Dehydrogenase (HMR_1500), EC 1.1.1.270
   3 Proton + Nicotinamide Adenine Dinucleotide Phosphate + 3-Keto-4-Methylzymosterol <-> Nicotinamide Adenine Dinucleotide Phosphate - Reduced + 4Alpha-Methylzymosterol  (cytosol)
   Genes: HSD17B7
   KEGG R07495

277. Methylsterol Monooxygenase (HMR_1502), EC 1.14.13.72
   Oxygen + Proton + Nicotinamide Adenine Dinucleotide Phosphate - Reduced + 4Alpha-Methylzymosterol -> Water + Nicotinamide Adenine Dinucleotide Phosphate + 4'-Hydroxymethyl-5'-Cholesta-8,24-Dien-3'-Ol  (cytosol)
   Genes: (FAXDC2) or (MSMO1)

278. Methylsterol Monooxygenase (HMR_1503), EC 1.14.13.72
   Oxygen + Proton + Nicotinamide Adenine Dinucleotide Phosphate - Reduced + 4'-Hydroxymethyl-5'-Cholesta-8,24-Dien-3'-Ol -> 2 Water + Nicotinamide Adenine Dinucleotide Phosphate + 4'-Formyl-5'-Cholesta-8,24-Dien-3'-Ol  (cytosol)
   Genes: (FAXDC2) or (MSMO1)

279. Methylsterol Monooxygenase (HMR_1504), EC 1.14.13.72
   Oxygen + Proton + Nicotinamide Adenine Dinucleotide Phosphate - Reduced + 4'-Formyl-5'-Cholesta-8,24-Dien-3'-Ol -> Water + Nicotinamide Adenine Dinucleotide Phosphate + 4'-Carboxy-5'-Cholesta-8,24-Dien-3'-Ol  (cytosol)
   Genes: (FAXDC2) or (MSMO1)

280. 3Beta-Hydroxysteroid-4Alpha-Carboxylate 3-Dehydrogenase (Decarboxylating) (HMR_1505), EC 1.1.1.170
   Nicotinamide Adenine Dinucleotide Phosphate + 4'-Carboxy-5'-Cholesta-8,24-Dien-3'-Ol -> Proton + Nicotinamide Adenine Dinucleotide Phosphate - Reduced + Carbon Dioxide + 5Alpha-Cholesta-8,24-Dien-3-One  (cytosol)
   Genes: NSDHL

281. 3Beta-Hydroxysteroid 3-Dehydrogenase (HMR_1509), EC 1.1.1.270
   Proton + Nicotinamide Adenine Dinucleotide Phosphate - Reduced + 5Alpha-Cholesta-8,24-Dien-3-One -> Nicotinamide Adenine Dinucleotide Phosphate + Zymosterol  (cytosol)
   Genes: HSD17B7

282. Cholestenol Delta-Isomerase (HMR_1512), EC 5.3.3.5
   Zymosterol -> 5Alpha-Cholesta-7,24-Dien-3Beta-Ol  (cytosol)
   Genes: EBP

283. HMR 1516 (HMR_1516), EC 1.14.21.6
   Oxygen + Proton + Nicotinamide Adenine Dinucleotide Phosphate - Reduced + 5Alpha-Cholesta-7,24-Dien-3Beta-Ol -> 2 Water + Nicotinamide Adenine Dinucleotide Phosphate + Cholesta-5,7,24-Trien-3Beta-Ol  (cytosol)
   Genes: SC5D
   KEGG R04667

284. 7-Dehydrocholesterol Reductase (RE2410C), EC 1.3.1.21
   Proton + Nicotinamide Adenine Dinucleotide Phosphate - Reduced + Cholesta-5,7,24-Trien-3Beta-Ol <-> Nicotinamide Adenine Dinucleotide Phosphate + Desmosterol  (cytosol)

285. Cholesterol:NADP+ Delta24-Oxidoreductase (HMR_1526), EC 1.3.1.72
   Proton + Nicotinamide Adenine Dinucleotide Phosphate - Reduced + Desmosterol -> Nicotinamide Adenine Dinucleotide Phosphate + Cholesterol  (cytosol)
   Genes: DHCR24
   KEGG R01457

286. Sterol O-Acyltransferase (Acyl-Coenzyme A: Cholesterol Acyltransferase) 1 (SOAT11), EC 2.4.99.9
   R Group 1 Coenzyme A + Cholesterol -> Coenzyme A + Cholesterol Ester  (cytosol)
   Genes: SOAT1
   Note: SOAT11 and SOAT12 are templates, customized rxns can be formed particular ester moieties. NJ

287. Sterol O-Acyltransferase (Acyl-Coenzyme A: Cholesterol Acyltransferase) 1 (SOAT12)
   R Group 2 Coenzyme A + Cholesterol -> Coenzyme A + Cholesterol Ester  (cytosol)
   Genes: SOAT1
   Note: SOAT11 and SOAT12 are templates, customized rxns can be formed particular ester moieties. NJ

288. Esterification of Cholesterol to Cholesterol Ester (CHOLESACATc)
   R Total Coenzyme A + Cholesterol -> Coenzyme A + Cholesterol Ester  (cytosol)
   Genes: (SOAT1) or (SOAT2)
   Note: re-formation of cholesterol ester within enterocytes, then exit in chylomicrons into the lymph.

289. 3Beta-Hydroxysteroid-4Alpha-Carboxylate 3-Dehydrogenase (Decarboxylating) (HMR_1496), EC 1.1.1.170
   Nicotinamide Adenine Dinucleotide + 4Alpha-Methylzymosterol-4-Carboxylate -> Proton + Nicotinamide Adenine Dinucleotide - Reduced + Carbon Dioxide + 3-Keto-4-Methylzymosterol  (cytosol)
   Genes: NSDHL

290. RE2407C
   Proton + Nicotinamide Adenine Dinucleotide Phosphate - Reduced + Lanosterol <-> Nicotinamide Adenine Dinucleotide Phosphate + 24,25-Dihydrolanosterol  (cytosol)

291. RE3180C
   Carbon Dioxide + 3 24,25-Dihydrolanosterol <-> 2 Water + 3 4,4-Dimethylcholesta-8(9),14-Dien-3Beta-Ol + 4 One Carbon Unit  (cytosol)

292. Delta14-Sterol Reductase (RE3134C), EC 1.3.1.70
   Proton + Nicotinamide Adenine Dinucleotide Phosphate - Reduced + 4,4-Dimethylcholesta-8(9),14-Dien-3Beta-Ol <-> Nicotinamide Adenine Dinucleotide Phosphate + 4,4-Dimethylcholesta-8(9)-En-3Beta-Ol  (cytosol)
   Genes: TM7SF2

293. Methylsterol Monooxygenase (HMR_1543), EC 1.14.13.72
   Oxygen + Proton + Nicotinamide Adenine Dinucleotide Phosphate - Reduced + 4,4-Dimethylcholesta-8(9)-En-3Beta-Ol -> Water + Nicotinamide Adenine Dinucleotide Phosphate + 4'-Hydroxymethyl-4'-Methyl-5'-Cholesta-8-En-3'-Ol  (cytosol)
   Genes: (FAXDC2) or (MSMO1)

294. Methylsterol Monooxygenase (HMR_1544), EC 1.14.13.72
   Oxygen + Proton + Nicotinamide Adenine Dinucleotide Phosphate - Reduced + 4'-Hydroxymethyl-4'-Methyl-5'-Cholesta-8-En-3'-Ol -> 2 Water + Nicotinamide Adenine Dinucleotide Phosphate + 4'-Formyl-4'-Methyl-5'-Cholesta-8-En-3'-Ol  (cytosol)
   Genes: (FAXDC2) or (MSMO1)

295. Methylsterol Monooxygenase (HMR_1545), EC 1.14.13.72
   Oxygen + Proton + Nicotinamide Adenine Dinucleotide Phosphate - Reduced + 4'-Formyl-4'-Methyl-5'-Cholesta-8-En-3'-Ol -> Water + Nicotinamide Adenine Dinucleotide Phosphate + 4'-Carboxy-4'-Methyl-5'-Cholesta-8-En-3'-Ol  (cytosol)
   Genes: (FAXDC2) or (MSMO1)

296. 3Beta-Hydroxysteroid-4Alpha-Carboxylate 3-Dehydrogenase (Decarboxylating) (HMR_1546), EC 1.1.1.170
   Nicotinamide Adenine Dinucleotide Phosphate + 4'-Carboxy-4'-Methyl-5'-Cholesta-8-En-3'-Ol -> Proton + Nicotinamide Adenine Dinucleotide Phosphate - Reduced + Carbon Dioxide + 4'-Methyl-5'-Cholesta-8-En-3-One  (cytosol)
   Genes: NSDHL

297. 3Beta-Hydroxysteroid 3-Dehydrogenase (HMR_1547), EC 1.1.1.270
   Proton + Nicotinamide Adenine Dinucleotide Phosphate - Reduced + 4'-Methyl-5'-Cholesta-8-En-3-One -> Nicotinamide Adenine Dinucleotide Phosphate + 4'-Methyl-Cholesta-8-Enol  (cytosol)
   Genes: HSD17B7

298. Methylsterol Monooxygenase (HMR_1548), EC 1.14.13.72
   Oxygen + Proton + Nicotinamide Adenine Dinucleotide Phosphate - Reduced + 4'-Methyl-Cholesta-8-Enol -> Water + Nicotinamide Adenine Dinucleotide Phosphate + 4Alpha-Hydroxymethyl-5Alpha-Cholesta-8-En-3Beta-Ol  (cytosol)
   Genes: (FAXDC2) or (MSMO1)

299. Methylsterol Monooxygenase (HMR_1549), EC 1.14.13.72
   Oxygen + Proton + Nicotinamide Adenine Dinucleotide Phosphate - Reduced + 4Alpha-Hydroxymethyl-5Alpha-Cholesta-8-En-3Beta-Ol -> 2 Water + Nicotinamide Adenine Dinucleotide Phosphate + 4Alpha-Formyl-5Alpha-Cholesta-8-En-3Beta-Ol  (cytosol)
   Genes: (FAXDC2) or (MSMO1)

300. Methylsterol Monooxygenase (HMR_1550), EC 1.14.13.72
   Oxygen + Proton + Nicotinamide Adenine Dinucleotide Phosphate - Reduced + 4Alpha-Formyl-5Alpha-Cholesta-8-En-3Beta-Ol -> Water + Nicotinamide Adenine Dinucleotide Phosphate + 4'-Carboxy-5'-Cholesta-8-En-3'-Ol  (cytosol)
   Genes: (FAXDC2) or (MSMO1)

301. 3Beta-Hydroxysteroid-4Alpha-Carboxylate 3-Dehydrogenase (Decarboxylating) (HMR_1551), EC 1.1.1.170
   Nicotinamide Adenine Dinucleotide Phosphate + 4'-Carboxy-5'-Cholesta-8-En-3'-Ol -> Proton + Nicotinamide Adenine Dinucleotide Phosphate - Reduced + Carbon Dioxide + 5Alpha-Cholest-8-En-3-One  (cytosol)
   Genes: NSDHL

302. 3Beta-Hydroxysteroid 3-Dehydrogenase (HMR_1552), EC 1.1.1.270
   Proton + Nicotinamide Adenine Dinucleotide Phosphate - Reduced + 5Alpha-Cholest-8-En-3-One -> Nicotinamide Adenine Dinucleotide Phosphate + Cholesta-8(9)-En-3Beta-Ol  (cytosol)
   Genes: HSD17B7

303. Cholestenol Delta-Isomerase (RE3136C), EC 5.3.3.5
   Cholesta-8(9)-En-3Beta-Ol <-> 5Alpha-Cholest-7-En-3Beta-Ol  (cytosol)
   Genes: EBP

304. HMR 1557 (HMR_1557), EC 1.14.21.6
   Oxygen + Proton + Nicotinamide Adenine Dinucleotide - Reduced + 5Alpha-Cholest-7-En-3Beta-Ol -> 2 Water + Nicotinamide Adenine Dinucleotide + Cholesta-5,7-Dien-3Beta-Ol  (cytosol)
   Genes: SC5D
   KEGG R07215

305. RE2220 (RE2220C)
   Oxygen + Proton + Nicotinamide Adenine Dinucleotide - Reduced + Cholesta-5,7-Dien-3Beta-Ol -> Water + Nicotinamide Adenine Dinucleotide + 27Alpha-Hydroxy-7-Dehydrocholesterol  (cytosol)

306. Cholesterol:NADP+ Delta7-Oxidoreductase (HMR_1565), EC 1.3.1.21
   Proton + Nicotinamide Adenine Dinucleotide Phosphate - Reduced + Cholesta-5,7-Dien-3Beta-Ol -> Nicotinamide Adenine Dinucleotide Phosphate + Cholesterol  (cytosol)
   Genes: DHCR7
   KEGG R01456

307. HMR_1558, EC 1.14.21.6
   Oxygen + Proton + Nicotinamide Adenine Dinucleotide Phosphate - Reduced + 5Alpha-Cholest-7-En-3Beta-Ol -> 2 Water + Nicotinamide Adenine Dinucleotide Phosphate + Cholesta-5,7-Dien-3Beta-Ol  (cytosol)
   Genes: SC5D
   KEGG R07215

308. Sterol 14Alpha-Demethylase (HMR_1536), EC 1.14.13.70
   Oxygen + Proton + Nicotinamide Adenine Dinucleotide Phosphate - Reduced + 24,25-Dihydrolanosterol -> Water + Nicotinamide Adenine Dinucleotide Phosphate + 4,4-Dimethyl-14Alpha-Hydroxymethyl-5Alpha-Cholest-8-En-3Beta-Ol  (cytosol)
   Genes: CYP51A1

309. Sterol 14Alpha-Demethylase (HMR_1538), EC 1.14.13.70
   Oxygen + Proton + Nicotinamide Adenine Dinucleotide Phosphate - Reduced + 4,4-Dimethyl-14Alpha-Hydroxymethyl-5Alpha-Cholest-8-En-3Beta-Ol -> 2 Water + Nicotinamide Adenine Dinucleotide Phosphate + 4,4-Dimethyl-14Alpha-Formyl-5Alpha-Cholest-8-En-3Beta-Ol  (cytosol)
   Genes: CYP51A1

310. Sterol 14Alpha-Demethylase (HMR_1539), EC 1.14.13.70
   Oxygen + Nicotinamide Adenine Dinucleotide Phosphate - Reduced + 4,4-Dimethyl-14Alpha-Formyl-5Alpha-Cholest-8-En-3Beta-Ol -> Water + Nicotinamide Adenine Dinucleotide Phosphate + Formate + 4,4-Dimethyl-5Alpha-Cholesta-8,14-Dien-3Beta-Ol  (cytosol)
   Genes: CYP51A1

311. Delta14-Sterol Reductase (HMR_1540), EC 1.3.1.70
   Proton + Nicotinamide Adenine Dinucleotide Phosphate - Reduced + 4,4-Dimethyl-5Alpha-Cholesta-8,14-Dien-3Beta-Ol -> Nicotinamide Adenine Dinucleotide Phosphate + 4,4-Dimethylcholesta-8(9)-En-3Beta-Ol  (cytosol)
   Genes: (LBR) or (TM7SF2)

312. RE3181C
   Carbon Dioxide + 3 Lanosterol -> 2 Water + 3 4,4-Dimethyl-5Alpha-Cholesta-8,14,24-Trien-3Beta-Ol + 4 One Carbon Unit  (cytosol)

313. Sterol 14Alpha-Demethylase (HMR_1477), EC 1.14.13.70
   Oxygen + Proton + Nicotinamide Adenine Dinucleotide Phosphate - Reduced + Lanosterol -> Water + Nicotinamide Adenine Dinucleotide Phosphate + 4,4-Dimethyl-14Alpha-Hydroxymethyl-5Alpha-Cholesta-8,24-Dien-3Beta-Ol  (cytosol)
   Genes: CYP51A1

314. Sterol 14Alpha-Demethylase (HMR_1478), EC 1.14.13.70
   Oxygen + Proton + Nicotinamide Adenine Dinucleotide Phosphate - Reduced + 4,4-Dimethyl-14Alpha-Hydroxymethyl-5Alpha-Cholesta-8,24-Dien-3Beta-Ol -> 2 Water + Nicotinamide Adenine Dinucleotide Phosphate + 4,4-Dimethyl-14Alpha-Formyl-5Alpha-Cholesta-8,24-Dien-3Beta-Ol  (cytosol)
   Genes: CYP51A1

315. Sterol 14Alpha-Demethylase (HMR_1479), EC 1.14.13.70
   Oxygen + Nicotinamide Adenine Dinucleotide Phosphate - Reduced + 4,4-Dimethyl-14Alpha-Formyl-5Alpha-Cholesta-8,24-Dien-3Beta-Ol -> Water + Nicotinamide Adenine Dinucleotide Phosphate + Formate + 4,4-Dimethyl-5Alpha-Cholesta-8,14,24-Trien-3Beta-Ol  (cytosol)
   Genes: CYP51A1

316. Hydroxymethylglutaryl Coenzyme A Synthase (Ir) (HMGCOASim), EC 4.1.3.5
   Water + Acetyl Coenzyme A + Acetoacetyl Coenzyme A -> Proton + Coenzyme A + Hydroxymethylglutaryl Coenzyme A  (mitochondrion)
   Genes: HMGCS2
   Note: NCD New assignment: EC-2.3.3.10 EC-4.1.3.5 (created 1961, deleted 2002).  Enzyme Commission mitochondrial enzyme NJ Made irreversible to match KEGG data for S. aureus

317. Hydroxymethylglutaryl Coenzyme A Lyase (HMGLm), EC 4.1.3.4
   Hydroxymethylglutaryl Coenzyme A -> Acetyl Coenzyme A + Acetoacetate  (mitochondrion)
   Genes: (HMGCL) or (HMGCLL1)

318. Acetoacetate:Coa Ligase (AMP-Forming) (r0321), EC 6.2.1.16
   Coenzyme A + Acetoacetate + Adenosine Triphosphate -> Acetoacetyl Coenzyme A + Adenosine Monophosphate + Diphosphate  (mitochondrion)
   Genes: AACS
   KEGG R01357

319. Steryl-Ester Acylhydrolase (HMR_3539), EC 3.1.1.13
   Water + Cholesterol-Ester-Tridec -> Proton + Cholesterol + Tridecanoic Acid  (lysosome)
   Genes: (CEL) or (LIPA)
   KEGG R02115

320. Steryl-Ester Acylhydrolase (HMR_3569), EC 3.1.1.13
   Water + Cholesterol-Ester-Trico -> Proton + Cholesterol + Tricosanoic Acid  (lysosome)
   Genes: (CEL) or (LIPA)
   KEGG R02115

321. Steryl-Ester Acylhydrolase (HMR_3570), EC 3.1.1.13
   Water + Cholesterol-Ester-Tetraco -> Proton + Cholesterol + Lignocerate  (lysosome)
   Genes: (CEL) or (LIPA)
   KEGG R02115